De Novo Triacylglycerol Biosynthesis TG(22:1(13Z)/16:0/22:4(7Z,10Z,13Z,16Z)) (PW173926)

Organism: Rattus norvegicus
Category: Metabolic
Propagated by homology from PW024308

Summary:
A triglyceride (TG, triacylglycerol, TAG, or triacylglyceride) is an ester derived from glycerol and three fatty acids. Triglycerides are the main constituents of body fat in humans and other animals, as well as vegetable fat. They are also present in the blood to enable the bidirectional transference of adipose fat and blood glucose from the liver, and are a major component of human skin oils. (Wikipedia) De novo biosynthesis of triglycerides is also known as the phosphatidic acid pathway, and it is mainly associated with the liver and adipose tissue. All membrane-localized enzymes are coloured dark green in the image. First, dihydroxyacetone phosphate (or glycerone phosphate) from glycolysis is used by the cytosolic enzyme glycerol-3-phosphate dehydrogenase [NAD(+)] to synthesize sn-glycerol 3-phosphate. Second, the mitochondrial outer membrane enzyme glycerol-3-phosphate acyltransferase esterifies an acyl-group to the sn-1 position of sn-glycerol 3-phosphate to form 1-acyl-sn-glycerol 3-phosphate (lysophosphatidic acid or LPA). The next three steps are localized to the endoplasmic reticulum membrane. The enzyme 1-acyl-sn-glycerol-3-phosphate acyltransferase converts LPA into phosphatidic acid (1,2-diacyl-sn-glycerol 3-phosphate) by esterifying an acyl-group to the sn-2 position of the glycerol backbone. Next, magnesium-dependent phosphatidate phosphatase catalyzes the conversion of phosphatidic acid into diacylglycerol. Last, the enzyme diacylglycerol O-acyltransferase synthesizes triacylglycerol from diacylglycerol and a fatty acyl-CoA.

Reactions among these elements:
1. PA(22:1(13Z)/16:0) + Water => DG(22:1(13Z)/16:0/0:0) + Phosphate; enzyme: Phosphatidate phosphatase
2. DG(22:1(13Z)/16:0/0:0) + Adrenoyl-CoA => TG(22:1(13Z)/16:0/22:4(7Z,10Z,13Z,16Z)) + Coenzyme A; enzyme: Diacylglycerol O-acyltransferase
3. Dihydroxyacetone phosphate + NADH => Glycerol 3-phosphate + NAD; enzyme: Glycerol-3-phosphate dehydrogenase [NAD(+)], cytoplasmic
4. Erucoyl-CoA + Glycerol 3-phosphate => Coenzyme A + LysoPA(22:1(13Z)/0:0); enzyme: Glycerol-3-phosphate acyltransferase (Gpat2)

Proteins:
Glycerol-3-phosphate dehydrogenase [NAD(+)], cytoplasmic (Gpd1, Q5I0F4)

Metabolites:
Adrenoyl-CoA; Coenzyme A; DG(22:1(13Z)/16:0/0:0); Dihydroxyacetone phosphate; Erucoyl-CoA; Glycerol 3-phosphate; Hydrogen Ion; LysoPA(22:1(13Z)/0:0); NAD; NADH; PA(22:1(13Z)/16:0); Phosphate; TG(22:1(13Z)/16:0/22:4(7Z,10Z,13Z,16Z)); Water